SRR9274971.asm1 (Gibbons-Lab/2021_microbiome_course_data): Butanoate metabolism
Organism: an organism or community that the file does not name
16 reactions and 29 genes.
The model file names no subsystems; reactions are grouped by the subsystem or pathway that their identifiers have in BiGG, VMH, KEGG or MetaCyc, so a group may be only a fragment of its pathway.

reaction | equation | compartment | EC | gene rule | PMID
Alcohol dehydrogenase (butanol) NADP depnedent | Butanol + NADP+ => Butanal + H+ + NADPH | cytosol | 1.1.1.-, 1.1.1.1, 1.1.1.188, 1.1.1.2, 1.1.1.21 | k141_1068_382 or k141_1090_1 | -
Butanol synthase | Butanal + H+ + NADH <=> 1-Butanol + NAD+ | cytosol | 1.1.1.- | k141_1035_2 or k141_1068_321 or k141_1082_7 or k141_370_3 or k141_486_26 or k141_6_12 or k141_711_6 or k141_713_1 | -
Butanol synthase (NADPH) | Butanal + H+ + NADPH => 1-Butanol + NADP+ | cytosol | 1.1.1.-, 1.1.1.1, 1.1.1.188, 1.1.1.2, 1.1.1.21 | k141_1068_321 or k141_728_2 | -
3-HYDROXYBUTYRATE-DEHYDROGENASE-RXN | (R)-3-Hydroxybutanoate + NAD+ <=> Acetoacetate + H+ + NADH | cytosol | 1.1.1.30 | k141_286_3 or k141_83_3 | -
BNOCA | Butanoyl-CoA + H+ + NADPH => Butanal + CoA + NADP+ | cytosol | - | k141_1068_321 | -
Butyryl-coA reductase (NADH) | Butanoyl-CoA + H+ + NADH => Butanal + CoA + NAD+ | cytosol | 1.2.1.10, 1.2.1.57, 1.2.1.87 | k141_1068_321 | -
R R  butanediol dehydrogenase | R R 2 3 Butanediol + NAD+ <=> R Acetoin + H+ + NADH | cytosol | 1.1.1.4 | k141_1068_380 or k141_211_48 or k141_491_4 or k141_529_6 or k141_949_1 | -
Acetoin dehydrogenase | R Acetoin + NAD+ => Diacetyl + H+ + NADH | cytosol | 1.1.1.303 | k141_711_6 or k141_830_9 | -
ACTD_1 | Diacetyl + NADH + H+ => R Acetoin + NAD+ | cytosol | - | k141_542_5 | -
Acetoin dehydrogenase | R Acetoin + NADP+ => Diacetyl + H+ + NADPH | cytosol | - | k141_711_6 or k141_830_9 | -
SAOR | Diacetyl + NADH + H+ => S-acetoin + NAD+ | cytosol | - | k141_542_5 | -
AAAN | Acetaldehyde + Acetyl-CoA + H+ + NADH <=> S-acetoin + CoA + NAD+ | cytosol | - | k141_6_59 | -
HCO3 equilibration reaction | CO2 + H2O <=> H+ + Bicarbonate | cytosol | 4.2.1.1 | k141_304_33 or k141_401_3 or k141_43_12 (can also be spontaneous) | -
HMGL_2 | Hydroxymethylglutaryl CoA => Acetoacetate + Acetyl-CoA | cytosol | - | k141_431_2 or k141_526_8 or k141_766_2 or k141_885_5 | -
Phosphate butyryltransferase | Butanoyl-CoA + Phosphate <=> Butanoyl phosphate + CoA | cytosol | 2.3.1.19 | k141_680_129 | -
VACOAI_2 | 4 H+ + Vinylacetyl-CoA <=> Crotonyl-CoA | cytosol | - | - | -

Genes: k141_6_59, k141_711_6, k141_830_9, k141_542_5, k141_1068_382, k141_1090_1, k141_286_3, k141_83_3, k141_1068_321, k141_1068_380, k141_211_48, k141_491_4, k141_529_6, k141_949_1, k141_1035_2, k141_1082_7, k141_370_3, k141_486_26, k141_6_12, k141_713_1, k141_728_2, k141_304_33, k141_401_3, k141_43_12, k141_431_2, k141_526_8, k141_766_2, k141_885_5, k141_680_129